Transport in an organism or community that the file does not name
Subsystem of model_An gapfilled from CarveMe reactions (pramotec/GSMN_chlamy), a genome-scale metabolic model of an organism or community that the file does not name. It holds 95 reactions.
The model file names no subsystems; reactions are grouped by the subsystem or pathway that their identifiers have in BiGG, VMH, KEGG or MetaCyc, so a group may be only a fragment of its pathway.

- Acetate [extra-organism] ⇌ Acetate [cytosol]. acetate transport in via proton symport, no gene assigned.
- beta-Alanine [cytosol] ⇌ beta-Alanine [mitochondria]. beta-alanine transport, mitochondria, no gene assigned.
- Allantoin [extra-organism] ⇌ Allantoin [cytosol]. allantoin transport via diffusion, no gene assigned.
- Allantoate [extra-organism] ⇌ Allantoate [cytosol]. allantoate transport via diffusion, no gene assigned.
- S-Adenosyl-L-methionine [cytosol] ⇌ S-Adenosyl-L-methionine [chloroplast]. S-Adenosyl-L-methionine transport, chloroplast, no gene assigned.
- L-Arginine [extra-organism] ⇌ L-Arginine [cytosol]. arginine transport, extracellular, no gene assigned.
- Ascorbate [extra-organism] + Sodium [extra-organism] ⇌ Ascorbate [cytosol] + Sodium [cytosol]. Ascorbate:Na+ symporter, extracellular, no gene assigned.
- Ascorbate [cytosol] ⇌ Ascorbate [chloroplast]. Ascorbate transport, chloroplast, no gene assigned.
- Ascorbate [chloroplast] ⇌ Ascorbate [thylakoid Lumen]. Ascorbate transport, Thylakoid Lumen, no gene assigned.
- Ascorbate [cytosol] ⇌ Ascorbate [mitochondria]. Ascorbate transport, mitochondria, no gene assigned.
- L-Aspartate [cytosol] + H+ [cytosol] ⇌ L-Aspartate [mitochondria] + H+ [mitochondria]. Amino acid transporter (asp-L), mitochondrial, no gene assigned.
- ADP [mitochondria] + 3 H+ [inner Mitochondrial membrane space] + Phosphate [mitochondria] → ATP [mitochondria] + H2O [mitochondria] + 2 H+ [mitochondria]. F0F1-ATP synthase Complex V, no gene assigned.
- Biotin [cytosol] ⇌ Biotin [chloroplast]. biotin transport, chloroplast, no gene assigned.
- Biotin [cytosol] ⇌ Biotin [mitochondria]. biotin transport, mitochondria, no gene assigned.
- L-Citrulline [cytosol] ⇌ L-Citrulline [mitochondria]. citrulline transport via diffusion, mitochondria, no gene assigned.
- 2-(2-Carboxy-4-methylthiazol-5-yl)ethyl phosphate [cytosol] ⇌ 2-(2-Carboxy-4-methylthiazol-5-yl)ethyl phosphate [mitochondria]. 2-(2-Carboxy-4-methylthiazol-5-yl)ethyl phosphate transport, mitochondria, no gene assigned.
- CO2 [cytosol] ⇌ CO2 [glyoxysome]. CO2 peroxisomal transport, no gene assigned.
- Coenzyme A [cytosol] ⇌ Coenzyme A [mitochondria]. CoA transporter, no gene assigned.
- Carbon monoxide [cytosol] ⇌ Carbon monoxide [chloroplast]. Carbon monoxide transport, chloroplast, no gene assigned.
- L-Cysteine [cytosol] ⇌ L-Cysteine [mitochondria]. cysteine transport, mitochondria, no gene assigned.
- 5'-Deoxyadenosine [cytosol] ⇌ 5'-Deoxyadenosine [chloroplast]. 5'-Deoxyadenosine transport, chloroplast, no gene assigned.
- 5'-Deoxyadenosine [cytosol] ⇌ 5'-Deoxyadenosine [mitochondria]. 5'-Deoxyadenosine transport, mitochondria, no gene assigned.
- dADP [cytosol] + dATP [mitochondria] ⇌ dADP [mitochondria] + dATP [cytosol]. Deoxynucleotide carrier (datp), mitochondrial, no gene assigned.
- dCDP [cytosol] + dCTP [mitochondria] ⇌ dCDP [mitochondria] + dCTP [cytosol]. Deoxynucleotide carrier (dctp), mitochondrial, no gene assigned.
- dTDP [cytosol] + dTTP [mitochondria] ⇌ dTDP [mitochondria] + dTTP [cytosol]. Deoxynucleotide carrier (dttp), mitochondrial, no gene assigned.
- H+ [cytosol] + D-Lactate [cytosol] → H+ [extra-organism] + D-Lactate [extra-organism]. D-lactate transport out via proton symport, no gene assigned.
- Ethanol [cytosol] → Ethanol [extra-organism]. ethanol transport output via diffusion, no gene assigned.
- Fe3+ [extra-organism] → Fe3+ [cytosol]. ferric iron uptake, plasma membrane, no gene assigned.
- L-Galactono-1,4-lactone [cytosol] + H+ [cytosol] → L-Galactono-1,4-lactone [mitochondria] + H+ [mitochondria]. L-Galactono-1,4-lactone transport, mitochondrial, no gene assigned.
- L-Glutamate [cytosol] + H+ [cytosol] ⇌ L-Glutamate [mitochondria] + H+ [mitochondria]. Amino acid transporter (glu-L), mitochondrial, no gene assigned.
- Glyoxylate [cytosol] ⇌ Glyoxylate [glyoxysome]. glyoxylate transport, peroxisomal, no gene assigned.
- Glycolate [cytosol] ⇌ Glycolate [glyoxysome]. glycolate transport, glyoxysome, no gene assigned.
- Reduced glutathione [chloroplast] ⇌ Reduced glutathione [cytosol]. reduced glutathione transport via diffusion, chloroplast, no gene assigned.
- Reduced glutathione [cytosol] ⇌ Reduced glutathione [mitochondria]. reduced glutathione transport via diffusion, mitchondria, no gene assigned.
- GTP [cytosol] ⇌ GTP [chloroplast]. GTP transport via diffusion, chloroplast, no gene assigned.
- Hydrogen peroxide [cytosol] ⇌ Hydrogen peroxide [chloroplast]. hydrogen peroxide transport via diffusion, chloroplast, no gene assigned.
- Hydrogen peroxide [cytosol] ⇌ Hydrogen peroxide [glyoxysome]. hydrogen peroxide transport via diffusion, glyoxysome, no gene assigned.
- H2O [cytosol] ⇌ H2O [glyoxysome]. H2O transport, peroxisomal, no gene assigned.
- H2 [cytosol] → H2 [extra-organism]. hydrogen transport, no gene assigned.
- ATP [cytosol] + H2O [cytosol] → ADP [cytosol] + H+ [extra-organism] + Phosphate [cytosol]. H+-ATPase, no gene assigned.
- H+ [extra-organism] + L-Histidine [extra-organism] ⇌ H+ [cytosol] + L-Histidine [cytosol]. Amino acid transporter (his-L), extracellular, no gene assigned.
- Hypoxanthine [extra-organism] ⇌ Hypoxanthine [cytosol]. hypoxanthine transport via diffusion, no gene assigned.
- L-Leucine [extra-organism] ⇌ L-Leucine [cytosol]. L-leucine transport via diffusion, no gene assigned.
- 2-Oxoglutarate [mitochondria] + L-Malate [cytosol] ⇌ 2-Oxoglutarate [cytosol] + L-Malate [mitochondria]. Dicarboxylate/tricarboxylate carrier (mal:akg), mitochondrial, no gene assigned.
- Citrate [mitochondria] + L-Malate [cytosol] ⇌ Citrate [cytosol] + L-Malate [mitochondria]. Dicarboxylate/tricarboxylate carrier (mal:cit), mitochondrial, no gene assigned.
- Citrate [cytosol] + Isocitrate [mitochondria] ⇌ Citrate [mitochondria] + Isocitrate [cytosol]. Dicarboxylate/tricarboxylate carrier (cit:icit), mitochondrial, no gene assigned.
- Methanol [extra-organism] ⇌ Methanol [cytosol]. Methanol transport via diffusion, no gene assigned.
- Methanol [mitochondria] ⇌ Methanol [cytosol]. Methanol transport via diffusion, mitochondria, no gene assigned.
- H+ [cytosol] + L-Methionine [cytosol] ⇌ H+ [chloroplast] + L-Methionine [chloroplast]. Amino acid transporter (met), chloroplast, no gene assigned.
- Nicotinamide adenine dinucleotide phosphate - reduced [cytosol] ⇌ Nicotinamide adenine dinucleotide phosphate - reduced [glyoxysome]. NADPH transport, glyoxysome, no gene assigned.
- Nicotinamide adenine dinucleotide phosphate [cytosol] ⇌ Nicotinamide adenine dinucleotide phosphate [glyoxysome]. NADP transport, glyoxysome, no gene assigned.
- Nicotinamide [extra-organism] ⇌ Nicotinamide [cytosol]. Nicotinamide transport, no gene assigned.
- Nicotinamide [cytosol] ⇌ Nicotinamide [mitochondria]. Nicotinamide transport, mitochondria, no gene assigned.
- Ammonium [cytosol] ⇌ Ammonium [glyoxysome]. Ammonium transporter, glyoxysomal, no gene assigned.
- Nicotinate D-ribonucleotide [mitochondria] ⇌ Nicotinate D-ribonucleotide [cytosol]. Nicotinate D-ribonucleotide transport, mitochondria, no gene assigned.
- Nicotinamide mononucleotide [extra-organism] ⇌ Nicotinamide mononucleotide [cytosol]. Nicotinamide mononucleotide transport, no gene assigned.
- Nitrite [extra-organism] ⇌ Nitrite [cytosol]. nitrite transport, extracellular, no gene assigned.
- O2 [cytosol] ⇌ O2 [mitochondria]. O2 transport (diffusion), no gene assigned.
- O2 [cytosol] ⇌ O2 [nucleus]. O2 transport (diffusion), nucleus, no gene assigned.
- O2 [cytosol] ⇌ O2 [glyoxysome]. O2 transport glycosome, no gene assigned.
- Adenosine 3',5'-bisphosphate [cytosol] + 3'-Phosphoadenylyl sulfate [mitochondria] ⇌ Adenosine 3',5'-bisphosphate [mitochondria] + 3'-Phosphoadenylyl sulfate [cytosol]. PAPS:PAP antiporter, mitochondria, no gene assigned.
- (2R,3Z)-phycocyanobilin [cytosol] ⇌ (2R,3Z)-phycocyanobilin [chloroplast]. (2R,3Z)-phycocyanobilin transport, chloroplast, no gene assigned.
- H+ [cytosol] + Phosphate [cytosol] ⇌ H+ [mitochondria] + Phosphate [mitochondria]. phosphate transport, mitochondrial, no gene assigned.
- H+ [cytosol] + L-Serine [cytosol] ⇌ H+ [mitochondria] + L-Serine [mitochondria]. Amino acid transporter (ser-L), mitochondrial, no gene assigned.
- HSO3- [cytosol] ⇌ HSO3- [chloroplast]. sulfite tranport, chloroplast, no gene assigned.
- HSO3- [cytosol] ⇌ HSO3- [mitochondria]. sulfite tranport, mitochondria, no gene assigned.
- H+ [extra-organism] + Sulfate [extra-organism] ⇌ H+ [cytosol] + Sulfate [cytosol]. sulfate transport, extracellular, no gene assigned.
- Sulfate [cytosol] ⇌ Sulfate [chloroplast]. sulfate transport, chloroplast, no gene assigned.
- Fumarate [mitochondria] + Succinate [cytosol] ⇌ Fumarate [cytosol] + Succinate [mitochondria]. Succinate/fumarate antiporter, mitochondrial, no gene assigned.
- Thiamine diphosphate [cytosol] ⇌ Thiamine diphosphate [chloroplast]. Thiamine diphosphate transport, chloroplast, no gene assigned.
- Thiamine [extra-organism] ⇌ Thiamine [cytosol]. Thiamine mononucleotide transport, no gene assigned.
- H+ [cytosol] + L-Threonine [cytosol] ⇌ H+ [mitochondria] + L-Threonine [mitochondria]. Amino acid transporter (thr-L), mitochondrial, no gene assigned.
- Thiosulfate [cytosol] ⇌ Thiosulfate [mitochondria]. Thiosulfate transport, mitochondria, no gene assigned.
- H+ [cytosol] + L-Tyrosine [cytosol] ⇌ H+ [mitochondria] + L-Tyrosine [mitochondria]. Tyrosine permease, mitochondrial, no gene assigned.
- Sodium [extra-organism] + Uracil [extra-organism] ⇌ Sodium [cytosol] + Uracil [cytosol]. Uracil:Na+ symporter, extracellular, no gene assigned.
- (-)-Ureidoglycolate [cytosol] ⇌ (-)-Ureidoglycolate [mitochondria]. (S)-ureidoglycolate transport, mitochondria, no gene assigned.
- UTP [cytosol] ⇌ UTP [mitochondria]. utp transport, mitochondria, no gene assigned.
- H+ [cytosol] + L-Valine [cytosol] ⇌ H+ [mitochondria] + L-Valine [mitochondria]. Amino acid transporter (val-L), mitochondrial, no gene assigned.
- Sodium [extra-organism] + Xanthine [extra-organism] ⇌ Sodium [cytosol] + Xanthine [cytosol]. Xanthine:Na+ symporter, extracellular, no gene assigned.
- ATP [cytosol] + Fe2+ [extra-organism] + H2O [cytosol] → ADP [cytosol] + Fe2+ [cytosol] + H+ [cytosol] + Phosphate [cytosol]. Iron (II) transport via ABC system, no gene assigned.
- ATP [cytosol] + Fe3+ [extra-organism] + H2O [cytosol] → ADP [cytosol] + Fe3+ [cytosol] + H+ [cytosol] + Phosphate [cytosol]. Iron (III) transport via ABC system (EC 3.6.3.30), no gene assigned.
- ATP [cytosol] + H2O [cytosol] + Protoheme [extra-organism] → ADP [cytosol] + H+ [cytosol] + Protoheme [cytosol] + Phosphate [cytosol]. Heme transport via ABC system (EC 3.6.3.41), no gene assigned.
- ATP [cytosol] + H2O [cytosol] + Phosphate [extra-organism] → ADP [cytosol] + H+ [cytosol] + 2 Phosphate [cytosol]. Phosphate transport via ABC system (EC 3.6.3.27), no gene assigned.
- 3 Sodium [extra-organism] + Phosphate [extra-organism] → 3 Sodium [cytosol] + Phosphate [cytosol]. Phosphate transport in/out via three Na+ symporter, no gene assigned.
- H2O [cytosol] + Sodium [cytosol] + Diphosphate [cytosol] → H+ [cytosol] + Sodium [extra-organism] + 2 Phosphate [cytosol]. Inorganic diphosphatase (sodium translocation), no gene assigned.
- H+ [extra-organism] + Sulfate [extra-organism] → H+ [cytosol] + Sulfate [cytosol]. Sulfate transport in via proton symport, no gene assigned.
- ATP [cytosol] + H2O [cytosol] + Sulfate [extra-organism] → ADP [cytosol] + H+ [cytosol] + Phosphate [cytosol] + Sulfate [cytosol]. Sulfate transport via ABC system (EC 3.6.3.25), no gene assigned.
- Sulfur [extra-organism] ⇌ Sulfur [cytosol]. Sulfur diffusion, no gene assigned.
- Sulfur [cytosol] ⇌ Sulfur [mitochondria]. sulfur transport, mitochondria, no gene assigned.
- H+ [extra-organism] + Uracil [extra-organism] → H+ [cytosol] + Uracil [cytosol]. Uracil transport in via proton symport, no gene assigned.
- H+ [extra-organism] + Xanthine [extra-organism] → H+ [cytosol] + Xanthine [cytosol]. Xanthine transport in via proton symport, no gene assigned.
- Formate [cytosol] + H+ [cytosol] → Formate [extra-organism] + H+ [extra-organism]. formate transport out via proton symport, no gene assigned.
- Formate [extra-organism] + H+ [extra-organism] → Formate [cytosol] + H+ [cytosol]. Formate transport in via proton symport, no gene assigned.
- Magnesium [extra-organism] ⇌ Magnesium [cytosol]. Divalent cation (Mg2+) transport system, extracellular, no gene assigned.
- Magnesium [cytosol] ⇌ Magnesium [extra-organism]. Magnesium transport in/out via permease (no H+), no gene assigned.